alpha-Linolenic acid metabolism in Ligilactobacillus salivarius
Subsystem of Lactobacillus salivarius strain 778_LSAL (Tjmoutinho/Lactobacillus), a genome-scale metabolic model of Ligilactobacillus salivarius. It holds 3 reactions and 1 gene.
The model file names no subsystems; reactions are grouped by the subsystem or pathway that their identifiers have in BiGG, VMH, KEGG or MetaCyc, so a group may be only a fragment of its pathway.

reaction | equation | compartment | EC | gene rule | PMID
rxn07680 | NAD + 3-Hydroxy-OPC8-CoA <=> NADH + H+ + 3-Oxo-OPC8-CoA | cytosol | 1.1.1.211, 1.1.1.35 | 1624_._28_._peg_._1117 | -
rxn07688 | NAD + 3-Hydroxy-OPC4-CoA <=> NADH + H+ + 3-Oxo-OPC4-CoA | cytosol | 1.1.1.211, 1.1.1.35 | 1624_._28_._peg_._1117 | -
rxn07684 | NAD + 3-Hydroxy-OPC6-CoA <=> NADH + H+ + 3-Oxo-OPC6-CoA | cytosol | 1.1.1.211, 1.1.1.35 | 1624_._28_._peg_._1117 | -